Organism: Saccharomyces cerevisiae S288C
Source: YMDB

## Proteins
Probable 1-acyl-sn-glycerol-3-phosphate acyltransferase (SLC1, YDL052C, P33333); Glycerol-3-phosphate O-acyltransferase 1 (GPT1, YBL011W, P32784); Glycerol-3-phosphate O-acyltransferase 2 (GPT2, YKR067W, P36148); Lysophospholipid acyltransferase (ALE1, YOR175C, Q08548); CDP-diacylglycerol--glycerol-3-phosphate 3-phosphatidyltransferase (PGS1, YCL004W, P25578); Phosphatidate cytidylyltransferase (CDS1, YBR029C, P38221); Cardiolipin synthase (CRD1, YDL142C, Q07560); Lipase 5 (TGL5, YOR081C, Q12043); Lipase 4 (TGL4, YKR089C, P36165); Phosphatidylglycerophosphatase GEP4, mitochondrial (GEP4, YHR100C, P38812); Taz1p (N1NWI7); Cld1p (N1P9W4); Mitochondrial distribution and morphology protein 35 (MDM35, YKL053C-A, O60200); Mitochondrial distribution and morphology protein 10 (MDM10, YAL010C, P18409); Maintenance of mitochondrial morphology protein 1 (MMM1, YLL006W, P41800); Mitochondrial distribution and morphology protein 34 (MDM34, YGL219C, P53083); Phosphatidate cytidylyltransferase, mitochondrial (TAM41, YGR046W, P53230); Protein UPS1, mitochondrial (UPS1, YLR193C, Q05776); Lysophosphatidic acid:oleoyl-CoA acyltransferase 1 (LOA1, YPR139C, Q06508); Mitochondrial distribution and morphology protein 12 (MDM12, YOL009C, Q92328)

## Metabolites
Coenzyme A; Glycerol 3-phosphate; Pyrophosphate; LPA(16:0/0:0); Cytidine triphosphate; Palmityl-CoA; Dihydroxyacetone phosphate; Cytidine monophosphate; NADPH; NADP; hexadec-2-enoyl-CoA; palmitoyl-CoA; hydron; water; phosphate; PA(16:0/16:1(9Z)); CL(16:0/16:1(11Z)/16:1(9Z)/24:1(9Z)); 1-MLCL(0:0/16:0/16:0/16:0); 2-MLCL(16:0/16:0/16:0/0:0); CDP-DG(16:0/16:1(11Z)); CDP-DG(16:1(9Z)/24:1(9Z)); PA(16:0/16:1(11Z)); PGP(16:0/16:1(11Z)); PG(16:0/16:1(11Z)); Glycerone phosphate

## Reactions of these enzymes among the pathway's metabolites
1. PA(16:0/16:1(11Z)) + Hydrogen Ion + Cytidine triphosphate => Pyrophosphate + CDP-DG(16:0/16:1(11Z)); enzyme: Phosphatidate cytidylyltransferase (CDS1), Phosphatidate cytidylyltransferase, mitochondrial (TAM41)
2. CDP-DG(16:0/16:1(11Z)) + Glycerol 3-phosphate => PGP(16:0/16:1(11Z)) + Hydrogen Ion + Cytidine monophosphate; enzyme: CDP-diacylglycerol--glycerol-3-phosphate 3-phosphatidyltransferase (PGS1)
3. PGP(16:0/16:1(11Z)) + Water => Phosphate + PG(16:0/16:1(11Z)); enzyme: Phosphatidylglycerophosphatase GEP4, mitochondrial (GEP4)
4. PG(16:0/16:1(11Z)) + CDP-DG(16:1(9Z)/24:1(9Z)) => Cytidine monophosphate + Hydrogen Ion + CL(16:0/16:1(11Z)/16:1(9Z)/24:1(9Z)); enzyme: Cardiolipin synthase (CRD1)
5. CL(16:0/16:1(11Z)/16:1(9Z)/24:1(9Z)) => 1-MLCL(0:0/16:0/16:0/16:0); enzyme: Cld1p (N1P9W4)
6. 2-MLCL(16:0/16:0/16:0/0:0) => CL(16:0/16:1(11Z)/16:1(9Z)/24:1(9Z)); enzyme: Taz1p (N1NWI7)

Pathway: Cardiolipin Biosynthesis CL(16:0/16:1(11Z)/16:1(9Z)/24:1(9Z)) (PW012489)